Pathway: Base excision repair - Legionella pneumophila subsp. pneumophila LPE509
KEGG pathway lpu03410
Organism: Legionella pneumophila subsp. pneumophila LPE509 (Prokaryotes > Bacteria > other Gammaproteobacteria > Legionella)
Projected from a reference pathway through KEGG orthologs, so not all of it need apply to this organism.
Class: Genetic Information Processing > Replication and repair

Genes
* LPE509_00145: Endonuclease III [K10773; EC 3.2.2.-, 4.2.99.18]
* LPE509_01494: hypothetical protein [K03648; EC 3.2.2.27]
* LPE509_02313: A/G-specific adenine glycosylase [K03575; EC 3.2.2.31]
* LPE509_02346: DNA-3-methyladenine glycosylase II [K03652; EC 3.2.2.21]
* LPE509_02661: Formamidopyrimidine-DNA glycosylase [K10563; EC 3.2.2.23, 4.2.99.18]
* LPE509_02598: DNA-3-methyladenine glycosylase [K01246; EC 3.2.2.20]
* LPE509_02962: Uracil-DNA glycosylase, family 4 [K21929; EC 3.2.2.27]
* LPE509_02566: Exodeoxyribonuclease III [K01142; EC 3.1.11.2]
* LPE509_02567: Exodeoxyribonuclease III [K01142; EC 3.1.11.2]
* LPE509_03140: DNA polymerase I [K02335; EC 2.7.7.7]
* LPE509_01742: Single-stranded-DNA-specific exonuclease RecJ [K07462; EC 3.1.-.-]
* LPE509_02249: DNA ligase [K01972; EC 6.5.1.2]
